# De Novo Triacylglycerol Biosynthesis TG(i-24:0/14:0/i-18:0) (SMP0111723, PW112766)

Organism: Bos taurus
Category: Metabolic

## Description
A triglyceride (TG, triacylglycerol, TAG, or triacylglyceride) is an ester derived from glycerol and three fatty acids. Triglycerides are the main constituents of body fat in humans and other animals, as well as vegetable fat. They are also present in the blood to enable the bidirectional transference of adipose fat and blood glucose from the liver, and are a major component of human skin oils (Wikipedia). De novo biosynthesis of triglycerides is also known as the phosphatidic acid pathway, and it is mainly associated with the liver and adipose tissue. All membrane-localized enzymes are coloured dark green in the image. First, dihydroxyacetone phosphate (or glycerone phosphate) from glycolysis is used by the cytosolic enzyme glycerol-3-phosphate dehydrogenase [NAD(+)] to synthesize sn-glycerol 3-phosphate. Second, the mitochondrial outer membrane enzyme glycerol-3-phosphate acyltransferase esterifies an acyl-group to the sn-1 position of sn-glycerol 3-phosphate to form 1-acyl-sn-glycerol 3-phosphate (lysophosphatidic acid or LPA). The next three steps are localized to the endoplasmic reticulum membrane. The enzyme 1-acyl-sn-glycerol-3-phosphate acyltransferase converts LPA into phosphatidic acid (1,2-diacyl-sn-glycerol 3-phosphate) by esterifying an acyl-group to the sn-2 position of the glycerol backbone. Next, magnesium-dependent phosphatidate phosphatase catalyzes the conversion of phosphatidic acid into diacylglycerol. Last, the enzyme diacylglycerol O-acyltransferase synthesizes triacylglycerol from diacylglycerol and a fatty acyl-CoA.

## Proteins
Glycerol-3-phosphate dehydrogenase [NAD(+)], cytoplasmic (GPD1, Q5EA88); Dihydroxyacetone phosphate acyltransferase (GNPAT, A4IF87); Lipin 1 (LPIN1, E1BPE8); Diacylglycerol O-acyltransferase 1 (DGAT1, Q8MK44); 1-acyl-sn-glycerol-3-phosphate acyltransferase alpha (AGPAT1, Q95JH2)

## Metabolites
Coenzyme A; DG(i-24:0/14:0/0:0); Dihydroxyacetone phosphate; Glycerol 3-phosphate; Hydrogen Ion; Isooctadecanoyl-CoA; Isotetracosanoyl-CoA; LPA(i-24:0/0:0); NAD; NADH; PA(i-24:0/14:0); Phosphate; TG(i-24:0/14:0/i-18:0); Tetradecanoyl-CoA; Water

## Steps
1. NADH + Dihydroxyacetone phosphate + Hydrogen Ion => NAD + Glycerol 3-phosphate; enzyme: Glycerol-3-phosphate dehydrogenase [NAD(+)], cytoplasmic (GPD1)
2. Isotetracosanoyl-CoA + Glycerol 3-phosphate => Coenzyme A + LPA(i-24:0/0:0); enzyme: Dihydroxyacetone phosphate acyltransferase (GNPAT)
3. Transport: LPA(i-24:0/0:0) [Mitochondrial Outer Membrane] => LPA(i-24:0/0:0) [Endoplasmic Reticulum Membrane]
4. LPA(i-24:0/0:0) + Tetradecanoyl-CoA => Coenzyme A + PA(i-24:0/14:0); enzyme: 1-acyl-sn-glycerol-3-phosphate acyltransferase alpha (AGPAT1)
5. Water + PA(i-24:0/14:0) => Phosphate + DG(i-24:0/14:0/0:0); enzyme: Lipin 1 (LPIN1)
6. Isooctadecanoyl-CoA + DG(i-24:0/14:0/0:0) => Coenzyme A + TG(i-24:0/14:0/i-18:0); enzyme: Diacylglycerol O-acyltransferase 1 (DGAT1)

## Linked pathways
Glycolysis via Dihydroxyacetone phosphate